AGORA2 Bacteroides fragilis CL05T00C42: Steroid metabolism
Organism: Bacteroides fragilis CL05T00C42
3 reactions and 5 genes.

- Acetyl-CoA + cortisol <=> CoA + Hydrocortisone acetate in the cytosol. Acetyl-CoA:cortisol O-acetyltransferase, encoded by WP_005775527.1.
- 11-deoxycorticosterone <=> 20-Hydroxy-3-oxopregn-4-en-21-al in the cytosol. 11-Deoxycorticosterone ketol-isomerase, encoded by WP_005779363.1 or HMPREF1079_RS12010.
- 3beta-hydroxyandrost-5-en-17-one 3-sulfate(1-) + H2O => 3beta-hydroxyandrost-5-en-17-one + H+ + sulfate in the cytosol. Steryl-Sulfatase (EC 3.1.6.2), encoded by HMPREF1079_RS11345 or WP_005802003.1. KEGG R03404; MetaNetX MNXR104605.